Pathway: Metabolic pathways - Thermanaerovibrio acidaminovorans (part 1 of 5)
KEGG pathway tai01100
Organism: Thermanaerovibrio acidaminovorans (Prokaryotes > Bacteria > Synergistota > Thermanaerovibrio)
The steps and any description are KEGG's general ones. This genome's genes are matched to them by orthology.
Class: Pathway map

Fatty acid biosynthesis, elongation (module M00083, complete in this genome):
1. Acetyl-[acyl-carrier protein] + Malonyl-[acyl-carrier protein] <=> Acetoacetyl-[acp]. Acetyl-[acyl-carrier protein] + Malonyl-[acyl-carrier protein] <=> Acetoacetyl-[acp] + CO2 + Acyl-carrier protein (R04355, EC 2.3.1.179). Catalysed by 3-oxoacyl-[acyl-carrier-protein] synthase II: Taci_1095.
2. Acetoacetyl-[acp] <=> (3R)-3-Hydroxybutanoyl-[acyl-carrier protein]. (3R)-3-Hydroxybutanoyl-[acyl-carrier protein] + NADP+ <=> Acetoacetyl-[acp] + NADPH + H+ (R04533, EC 1.1.1.100). Catalysed by 3-oxoacyl-[acyl-carrier protein] reductase: Taci_1097.
3. (3R)-3-Hydroxybutanoyl-[acyl-carrier protein] <=> But-2-enoyl-[acyl-carrier protein]. (3R)-3-Hydroxybutanoyl-[acyl-carrier protein] <=> But-2-enoyl-[acyl-carrier protein] + H2O (R04428, EC 4.2.1.59). Catalysed by 3-hydroxyacyl-[acyl-carrier-protein] dehydratase: Taci_1291.
4. But-2-enoyl-[acyl-carrier protein] <=> Butyryl-[acp]. Butyryl-[acp] + NAD+ <=> But-2-enoyl-[acyl-carrier protein] + NADH + H+ (R04429, EC 1.3.1.9). Catalysed by enoyl-[acyl-carrier protein] reductase II: Taci_1099.
5. Butyryl-[acp] + Malonyl-[acyl-carrier protein] <=> 3-Oxohexanoyl-[acp]. Butyryl-[acp] + Malonyl-[acyl-carrier protein] <=> 3-Oxohexanoyl-[acp] + CO2 + Acyl-carrier protein (R04952, EC 2.3.1.179). Catalysed by 3-oxoacyl-[acyl-carrier-protein] synthase II: Taci_1095.
6. 3-Oxohexanoyl-[acp] <=> (3R)-3-Hydroxyhexanoyl-[acyl-carrier protein]. (3R)-3-Hydroxyhexanoyl-[acyl-carrier protein] + NADP+ <=> 3-Oxohexanoyl-[acp] + NADPH + H+ (R04953, EC 1.1.1.100). Catalysed by 3-oxoacyl-[acyl-carrier protein] reductase: Taci_1097.
7. (3R)-3-Hydroxyhexanoyl-[acyl-carrier protein] <=> trans-Hex-2-enoyl-[acp]. (3R)-3-Hydroxyhexanoyl-[acyl-carrier protein] <=> trans-Hex-2-enoyl-[acp] + H2O (R04954, EC 4.2.1.59). Catalysed by 3-hydroxyacyl-[acyl-carrier-protein] dehydratase: Taci_1291.
8. trans-Hex-2-enoyl-[acp] <=> Hexanoyl-[acp]. Hexanoyl-[acp] + NAD+ <=> trans-Hex-2-enoyl-[acp] + NADH + H+ (R04955, EC 1.3.1.9). Catalysed by enoyl-[acyl-carrier protein] reductase II: Taci_1099.
9. Hexanoyl-[acp] + Malonyl-[acyl-carrier protein] <=> 3-Oxooctanoyl-[acp]. Hexanoyl-[acp] + Malonyl-[acyl-carrier protein] <=> 3-Oxooctanoyl-[acp] + CO2 + Acyl-carrier protein (R04957, EC 2.3.1.179). Catalysed by 3-oxoacyl-[acyl-carrier-protein] synthase II: Taci_1095.
10. 3-Oxooctanoyl-[acp] <=> (3R)-3-Hydroxyoctanoyl-[acyl-carrier protein]. (3R)-3-Hydroxyoctanoyl-[acyl-carrier protein] + NADP+ <=> 3-Oxooctanoyl-[acp] + NADPH + H+ (R04536, EC 1.1.1.100). Catalysed by 3-oxoacyl-[acyl-carrier protein] reductase: Taci_1097.
11. (3R)-3-Hydroxyoctanoyl-[acyl-carrier protein] <=> trans-Oct-2-enoyl-[acp]. (3R)-3-Hydroxyoctanoyl-[acyl-carrier protein] <=> trans-Oct-2-enoyl-[acp] + H2O (R04537, EC 4.2.1.59). Catalysed by 3-hydroxyacyl-[acyl-carrier-protein] dehydratase: Taci_1291.
12. trans-Oct-2-enoyl-[acp] <=> Octanoyl-[acp]. Octanoyl-[acp] + NAD+ <=> trans-Oct-2-enoyl-[acp] + NADH + H+ (R04958, EC 1.3.1.9). Catalysed by enoyl-[acyl-carrier protein] reductase II: Taci_1099.
13. Octanoyl-[acp] + Malonyl-[acyl-carrier protein] <=> 3-Oxodecanoyl-[acp]. Octanoyl-[acp] + Malonyl-[acyl-carrier protein] <=> 3-Oxodecanoyl-[acp] + CO2 + Acyl-carrier protein (R04960, EC 2.3.1.179). Catalysed by 3-oxoacyl-[acyl-carrier-protein] synthase II: Taci_1095.
14. 3-Oxodecanoyl-[acp] <=> (3R)-3-Hydroxydecanoyl-[acyl-carrier protein]. (3R)-3-Hydroxydecanoyl-[acyl-carrier protein] + NADP+ <=> 3-Oxodecanoyl-[acp] + NADPH (R04534, EC 1.1.1.100). Catalysed by 3-oxoacyl-[acyl-carrier protein] reductase: Taci_1097.
15. (3R)-3-Hydroxydecanoyl-[acyl-carrier protein] <=> trans-Dec-2-enoyl-[acp]. (3R)-3-Hydroxydecanoyl-[acyl-carrier protein] <=> trans-Dec-2-enoyl-[acp] + H2O (R04535, EC 4.2.1.59). Catalysed by 3-hydroxyacyl-[acyl-carrier-protein] dehydratase: Taci_1291.
16. trans-Dec-2-enoyl-[acp] <=> Decanoyl-[acp]. Decanoyl-[acp] + NAD+ <=> trans-Dec-2-enoyl-[acp] + NADH + H+ (R04961, EC 1.3.1.9). Catalysed by enoyl-[acyl-carrier protein] reductase II: Taci_1099.
17. Decanoyl-[acp] + Malonyl-[acyl-carrier protein] <=> 3-Oxododecanoyl-[acp]. Decanoyl-[acp] + Malonyl-[acyl-carrier protein] <=> 3-Oxododecanoyl-[acp] + CO2 + Acyl-carrier protein (R04963, EC 2.3.1.179). Catalysed by 3-oxoacyl-[acyl-carrier-protein] synthase II: Taci_1095.
18. 3-Oxododecanoyl-[acp] <=> (3R)-3-Hydroxydodecanoyl-[acyl-carrier protein]. (3R)-3-Hydroxydodecanoyl-[acyl-carrier protein] + NADP+ <=> 3-Oxododecanoyl-[acp] + NADPH + H+ (R04964, EC 1.1.1.100). Catalysed by 3-oxoacyl-[acyl-carrier protein] reductase: Taci_1097.
19. (3R)-3-Hydroxydodecanoyl-[acyl-carrier protein] <=> trans-Dodec-2-enoyl-[acp]. (3R)-3-Hydroxydodecanoyl-[acyl-carrier protein] <=> trans-Dodec-2-enoyl-[acp] + H2O (R04965, EC 4.2.1.59). Catalysed by 3-hydroxyacyl-[acyl-carrier-protein] dehydratase: Taci_1291.
20. trans-Dodec-2-enoyl-[acp] <=> Dodecanoyl-[acyl-carrier protein]. Dodecanoyl-[acyl-carrier protein] + NAD+ <=> trans-Dodec-2-enoyl-[acp] + NADH + H+ (R04724, EC 1.3.1.9). Catalysed by enoyl-[acyl-carrier protein] reductase II: Taci_1099.
21. Dodecanoyl-[acyl-carrier protein] + Malonyl-[acyl-carrier protein] <=> 3-Oxotetradecanoyl-[acp]. Dodecanoyl-[acyl-carrier protein] + Malonyl-[acyl-carrier protein] <=> 3-Oxotetradecanoyl-[acp] + CO2 + Acyl-carrier protein (R04726, EC 2.3.1.179). Catalysed by 3-oxoacyl-[acyl-carrier-protein] synthase II: Taci_1095.
22. 3-Oxotetradecanoyl-[acp] <=> (3R)-3-Hydroxytetradecanoyl-[acyl-carrier protein]. (3R)-3-Hydroxytetradecanoyl-[acyl-carrier protein] + NADP+ <=> 3-Oxotetradecanoyl-[acp] + NADPH + H+ (R04566, EC 1.1.1.100). Catalysed by 3-oxoacyl-[acyl-carrier protein] reductase: Taci_1097.
23. (3R)-3-Hydroxytetradecanoyl-[acyl-carrier protein] <=> trans-Tetradec-2-enoyl-[acp]. (3R)-3-Hydroxytetradecanoyl-[acyl-carrier protein] <=> trans-Tetradec-2-enoyl-[acp] + H2O (R04568, EC 4.2.1.59). Catalysed by 3-hydroxyacyl-[acyl-carrier-protein] dehydratase: Taci_1291.
24. trans-Tetradec-2-enoyl-[acp] <=> Tetradecanoyl-[acp]. Tetradecanoyl-[acp] + NAD+ <=> trans-Tetradec-2-enoyl-[acp] + NADH + H+ (R04966, EC 1.3.1.9). Catalysed by enoyl-[acyl-carrier protein] reductase II: Taci_1099.
25. Tetradecanoyl-[acp] + Malonyl-[acyl-carrier protein] <=> 3-Oxohexadecanoyl-[acp]. Tetradecanoyl-[acp] + Malonyl-[acyl-carrier protein] <=> 3-Oxohexadecanoyl-[acp] + CO2 + Acyl-carrier protein (R04968, EC 2.3.1.179). Catalysed by 3-oxoacyl-[acyl-carrier-protein] synthase II: Taci_1095.
26. 3-Oxohexadecanoyl-[acp] <=> (3R)-3-Hydroxypalmitoyl-[acyl-carrier protein]. (3R)-3-Hydroxypalmitoyl-[acyl-carrier protein] + NADP+ <=> 3-Oxohexadecanoyl-[acp] + NADPH + H+ (R04543, EC 1.1.1.100). Catalysed by 3-oxoacyl-[acyl-carrier protein] reductase: Taci_1097.
27. (3R)-3-Hydroxypalmitoyl-[acyl-carrier protein] <=> trans-Hexadec-2-enoyl-[acp]. (3R)-3-Hydroxypalmitoyl-[acyl-carrier protein] <=> trans-Hexadec-2-enoyl-[acp] + H2O (R04544, EC 4.2.1.59). Catalysed by 3-hydroxyacyl-[acyl-carrier-protein] dehydratase: Taci_1291.
28. trans-Hexadec-2-enoyl-[acp] <=> Hexadecanoyl-[acp]. Hexadecanoyl-[acp] + NAD+ <=> trans-Hexadec-2-enoyl-[acp] + NADH + H+ (R04969, EC 1.3.1.9). Catalysed by enoyl-[acyl-carrier protein] reductase II: Taci_1099.

Valine/isoleucine biosynthesis, pyruvate => valine / 2-oxobutanoate => isoleucine (module M00019, complete in this genome):
1. Pyruvate <=> (S)-2-Acetolactate. (S)-2-Acetolactate + CO2 <=> 2 Pyruvate (R00226, EC 2.2.1.6). Catalysed by acetolactate synthase I/II/III large subunit: Taci_1613; acetolactate synthase I/III small subunit: Taci_1607.
2. (S)-2-Acetolactate <=> 3-Hydroxy-3-methyl-2-oxobutanoic acid (R05071, EC 1.1.1.86). Catalysed by ketol-acid reductoisomerase: Taci_1608.
3. 3-Hydroxy-3-methyl-2-oxobutanoic acid => (R)-2,3-Dihydroxy-3-methylbutanoate. (R)-2,3-Dihydroxy-3-methylbutanoate + NADP+ <=> 3-Hydroxy-3-methyl-2-oxobutanoic acid + NADPH + H+ (R04440, EC 1.1.1.86). Catalysed by ketol-acid reductoisomerase: Taci_1608.
  Alternative to steps 2-3: (S)-2-Acetolactate => (R)-2,3-Dihydroxy-3-methylbutanoate. (R)-2,3-Dihydroxy-3-methylbutanoate + NADP+ <=> (S)-2-Acetolactate + NADPH + H+ (R04439, EC 1.1.1.86). Catalysed by ketol-acid reductoisomerase: Taci_1608.
4. (R)-2,3-Dihydroxy-3-methylbutanoate <=> 3-Methyl-2-oxobutanoic acid. (R)-2,3-Dihydroxy-3-methylbutanoate <=> 3-Methyl-2-oxobutanoic acid + H2O (R04441, EC 4.2.1.9). Catalysed by dihydroxy-acid dehydratase: Taci_1614.
5. 3-Methyl-2-oxobutanoic acid <=> L-Valine. L-Valine + 2-Oxoglutarate <=> 3-Methyl-2-oxobutanoic acid + L-Glutamate (R01214, EC 2.6.1.42). Catalysed by branched-chain amino acid aminotransferase: Taci_0257, Taci_1615.
6. New starting compound: 2-Oxobutanoate <=> (S)-2-Aceto-2-hydroxybutanoate. Pyruvate + 2-Oxobutanoate <=> (S)-2-Aceto-2-hydroxybutanoate + CO2 (R08648, EC 2.2.1.6). Catalysed by acetolactate synthase I/II/III large subunit: Taci_1613; acetolactate synthase I/III small subunit: Taci_1607.
7. (S)-2-Aceto-2-hydroxybutanoate <=> (R)-3-Hydroxy-3-methyl-2-oxopentanoate (R05069, EC 1.1.1.86). Catalysed by ketol-acid reductoisomerase: Taci_1608.
8. (R)-3-Hydroxy-3-methyl-2-oxopentanoate => (R)-2,3-Dihydroxy-3-methylpentanoate. (R)-2,3-Dihydroxy-3-methylpentanoate + NADP+ <=> (R)-3-Hydroxy-3-methyl-2-oxopentanoate + NADPH + H+ (R05068, EC 1.1.1.86). Catalysed by ketol-acid reductoisomerase: Taci_1608.
9. (R)-2,3-Dihydroxy-3-methylpentanoate <=> (S)-3-Methyl-2-oxopentanoic acid. (R)-2,3-Dihydroxy-3-methylpentanoate <=> (S)-3-Methyl-2-oxopentanoic acid + H2O (R05070, EC 4.2.1.9). Catalysed by dihydroxy-acid dehydratase: Taci_1614.
10. (S)-3-Methyl-2-oxopentanoic acid <=> L-Isoleucine. L-Isoleucine + 2-Oxoglutarate <=> (S)-3-Methyl-2-oxopentanoic acid + L-Glutamate (R02199, EC 2.6.1.42). Catalysed by branched-chain amino acid aminotransferase: Taci_0257, Taci_1615.

Glycolysis (Embden-Meyerhof pathway), glucose => pyruvate (module M00001, complete in this genome):
1. alpha-D-Glucose <=> alpha-D-Glucose 6-phosphate. ATP + alpha-D-Glucose <=> ADP + alpha-D-Glucose 6-phosphate (R01786, EC 2.7.1.2). Catalysed by glucokinase: Taci_0535.
2. alpha-D-Glucose 6-phosphate <=> D-Fructose 6-phosphate (R13199, EC 5.3.1.9). Catalysed by glucose-6-phosphate isomerase: Taci_0794.
3. D-Fructose 6-phosphate <=> D-Fructose 1,6-bisphosphate. ATP + D-Fructose 6-phosphate <=> ADP + D-Fructose 1,6-bisphosphate (R00756, EC 2.7.1.11). Catalysed by 6-phosphofructokinase 1: Taci_1258; ATP-dependent phosphofructokinase / diphosphate-dependent phosphofructokinase: Taci_1743.
4. D-Fructose 1,6-bisphosphate <=> Glycerone phosphate + D-Glyceraldehyde 3-phosphate (R01068, EC 4.1.2.13). Catalysed by fructose-bisphosphate aldolase, class II: Taci_0218; fructose-bisphosphate aldolase, class I: Taci_0152.
5. Glycerone phosphate <=> D-Glyceraldehyde 3-phosphate. D-Glyceraldehyde 3-phosphate <=> Glycerone phosphate (R01015, EC 5.3.1.1). Catalysed by triosephosphate isomerase (TIM): Taci_0891.
6. D-Glyceraldehyde 3-phosphate <=> 3-Phospho-D-glyceroyl phosphate. D-Glyceraldehyde 3-phosphate + Orthophosphate + NAD+ <=> 3-Phospho-D-glyceroyl phosphate + NADH + H+ (R01061, EC 1.2.1.12). Catalysed by glyceraldehyde 3-phosphate dehydrogenase (phosphorylating): Taci_0889.
7. 3-Phospho-D-glyceroyl phosphate <=> 3-Phospho-D-glycerate. ATP + 3-Phospho-D-glycerate <=> ADP + 3-Phospho-D-glyceroyl phosphate (R01512, EC 2.7.2.3). Catalysed by phosphoglycerate kinase: Taci_0890.
8. 3-Phospho-D-glycerate <=> 2-Phospho-D-glycerate. 2-Phospho-D-glycerate <=> 3-Phospho-D-glycerate (R01518, EC 5.4.2.11). Catalysed by 2,3-bisphosphoglycerate-dependent phosphoglycerate mutase: Taci_1424.
9. 2-Phospho-D-glycerate <=> Phosphoenolpyruvate. 2-Phospho-D-glycerate <=> Phosphoenolpyruvate + H2O (R00658, EC 4.2.1.11). Catalysed by enolase 1/2/3: Taci_0321.
10. Phosphoenolpyruvate <=> Pyruvate. ATP + Pyruvate <=> ADP + Phosphoenolpyruvate (R00200, EC 2.7.1.40). Catalysed by pyruvate kinase: Taci_0833.

UDP-MurNAc biosynthesis, Fru-6P => UDP-MurNAc (module M00995, complete in this genome):
1. D-Fructose 6-phosphate <=> D-Glucosamine 6-phosphate. L-Glutamine + D-Fructose 6-phosphate <=> L-Glutamate + D-Glucosamine 6-phosphate (R00768, EC 2.6.1.16). Catalysed by glutamine---fructose-6-phosphate transaminase (isomerizing): Taci_0841.
2. D-Glucosamine 6-phosphate <=> alpha-D-Glucosamine 1-phosphate. alpha-D-Glucosamine 1-phosphate <=> D-Glucosamine 6-phosphate (R02060, EC 5.4.2.10). Catalysed by phosphoglucosamine mutase: Taci_0839.
3. alpha-D-Glucosamine 1-phosphate <=> N-Acetyl-alpha-D-glucosamine 1-phosphate. Acetyl-CoA + alpha-D-Glucosamine 1-phosphate <=> CoA + N-Acetyl-alpha-D-glucosamine 1-phosphate (R05332, EC 2.3.1.157). Catalysed by bifunctional UDP-N-acetylglucosamine pyrophosphorylase / glucosamine-1-phosphate N-acetyltransferase: Taci_1076.
4. N-Acetyl-alpha-D-glucosamine 1-phosphate <=> UDP-N-acetyl-alpha-D-glucosamine. UTP + N-Acetyl-alpha-D-glucosamine 1-phosphate <=> Diphosphate + UDP-N-acetyl-alpha-D-glucosamine (R00416, EC 2.7.7.23). Catalysed by bifunctional UDP-N-acetylglucosamine pyrophosphorylase / glucosamine-1-phosphate N-acetyltransferase: Taci_1076.
5. UDP-N-acetyl-alpha-D-glucosamine <=> UDP-N-acetyl-3-(1-carboxyvinyl)-D-glucosamine. Phosphoenolpyruvate + UDP-N-acetyl-alpha-D-glucosamine <=> UDP-N-acetyl-3-(1-carboxyvinyl)-D-glucosamine + Orthophosphate (R00660, EC 2.5.1.7). Catalysed by UDP-N-acetylglucosamine 1-carboxyvinyltransferase: Taci_0939.
6. UDP-N-acetyl-3-(1-carboxyvinyl)-D-glucosamine <=> UDP-N-acetylmuramate. UDP-N-acetylmuramate + NAD+ <=> UDP-N-acetyl-3-(1-carboxyvinyl)-D-glucosamine + NADH + H+ (R03191, EC 1.3.1.98). Catalysed by UDP-N-acetylmuramate dehydrogenase: Taci_0874. Alternatively: UDP-N-acetylmuramate + NADP+ <=> UDP-N-acetyl-3-(1-carboxyvinyl)-D-glucosamine + NADPH + H+ (R03192, EC 1.3.1.98). Catalysed by UDP-N-acetylmuramate dehydrogenase: Taci_0874.

Threonine biosynthesis, aspartate => homoserine => threonine (module M00018, complete in this genome):
1. L-Aspartate <=> 4-Phospho-L-aspartate. ATP + L-Aspartate <=> ADP + 4-Phospho-L-aspartate (R00480, EC 2.7.2.4). Catalysed by aspartate kinase: Taci_1239.
2. 4-Phospho-L-aspartate <=> L-Aspartate 4-semialdehyde. L-Aspartate 4-semialdehyde + Orthophosphate + NADP+ <=> 4-Phospho-L-aspartate + NADPH + H+ (R02291, EC 1.2.1.11). Catalysed by aspartate-semialdehyde dehydrogenase: Taci_1238.
3. L-Aspartate 4-semialdehyde <=> L-Homoserine. L-Homoserine + NAD+ <=> L-Aspartate 4-semialdehyde + NADH + H+ (R01773, EC 1.1.1.3). Catalysed by homoserine dehydrogenase: Taci_0506. Alternatively: L-Homoserine + NADP+ <=> L-Aspartate 4-semialdehyde + NADPH + H+ (R01775, EC 1.1.1.3). Catalysed by homoserine dehydrogenase: Taci_0506.
4. L-Homoserine <=> O-Phospho-L-homoserine. ATP + L-Homoserine <=> ADP + O-Phospho-L-homoserine (R01771, EC 2.7.1.39). Catalysed by homoserine kinase: Taci_1240.
5. O-Phospho-L-homoserine <=> L-Threonine. O-Phospho-L-homoserine + H2O <=> L-Threonine + Orthophosphate (R01466, EC 4.2.3.1). Catalysed by threonine synthase: Taci_1241.

Lysine biosynthesis, mediated by LysW, 2-aminoadipate => lysine (module M00031, complete in this genome):
1. L-2-Aminoadipate <=> LysW-gamma-L-alpha-aminoadipate. L-2-Aminoadipate + alpha-Aminoadipate carrier protein LysW + ATP <=> LysW-gamma-L-alpha-aminoadipate + ADP + Orthophosphate (R09775, EC 6.3.2.43). Catalysed by [lysine-biosynthesis-protein LysW]---L-2-aminoadipate ligase: Taci_0444.
2. LysW-gamma-L-alpha-aminoadipate <=> LysW-gamma-L-alpha-aminoadipyl 6-phosphate. LysW-gamma-L-alpha-aminoadipate + ATP <=> LysW-gamma-L-alpha-aminoadipyl 6-phosphate + ADP (R09776, EC 2.7.2.17). Catalysed by [amino group carrier protein]-L-2-aminoadipate/L-glutamate 6-kinase: Taci_0449.
3. LysW-gamma-L-alpha-aminoadipyl 6-phosphate <=> LysW-gamma-L-alpha-aminoadipate 6-semialdehyde. LysW-gamma-L-alpha-aminoadipyl 6-phosphate + NADPH + H+ <=> LysW-gamma-L-alpha-aminoadipate 6-semialdehyde + NADP+ + Orthophosphate (R09777, EC 1.2.1.103). Catalysed by [amino group carrier protein]-6-phospho-L-2-aminoadipate/5-phospho-L-glutamate reductase: Taci_0448.
4. LysW-gamma-L-alpha-aminoadipate 6-semialdehyde <=> LysW-gamma-L-lysine. LysW-gamma-L-alpha-aminoadipate 6-semialdehyde + L-Glutamate <=> LysW-gamma-L-lysine + 2-Oxoglutarate (R09778, EC 2.6.1.118). Catalysed by [amino-group carrier protein]-gamma-(L-lysyl/L-ornithyl)-L-glutamate aminotransferase: Taci_0450.
5. LysW-gamma-L-lysine <=> L-Lysine. LysW-gamma-L-lysine + H2O <=> L-Lysine + alpha-Aminoadipate carrier protein LysW (R09779, EC 3.5.1.130). Catalysed by [amino group carrier protein]-lysine/ornithine hydrolase: Taci_0451.

Histidine degradation, histidine => N-formiminoglutamate => glutamate (module M00045, complete in this genome):
1. L-Histidine <=> Urocanate. L-Histidine <=> Urocanate + Ammonia (R01168, EC 4.3.1.3). Catalysed by histidine ammonia-lyase: Taci_0191, Taci_0916.
2. Urocanate <=> 4-Imidazolone-5-propanoate. 4-Imidazolone-5-propanoate <=> Urocanate + H2O (R02914, EC 4.2.1.49). Catalysed by urocanate hydratase: Taci_0604.
3. 4-Imidazolone-5-propanoate <=> N-Formimino-L-glutamate. 4-Imidazolone-5-propanoate + H2O <=> N-Formimino-L-glutamate (R02288, EC 3.5.2.7). Catalysed by imidazolonepropionase: Taci_0914.
4. N-Formimino-L-glutamate <=> N-Formyl-L-glutamate. Reaction R02286. No gene is listed for this step.
5. N-Formyl-L-glutamate <=> L-Glutamate. Reaction R00525. No gene is listed for this step.
  Alternative to steps 4-5: N-Formimino-L-glutamate <=> L-Glutamate. N-Formimino-L-glutamate + H2O <=> L-Glutamate + Formamide (R02285, EC 3.5.3.8). Catalysed by formiminoglutamase: Taci_0232. Alternatively: 5-Formiminotetrahydrofolate + L-Glutamate <=> Tetrahydrofolate + N-Formimino-L-glutamate (R02287, EC 2.1.2.5). Catalysed by glutamate formiminotransferase / 5-formyltetrahydrofolate cyclo-ligase: Taci_0915.

NAD biosynthesis, aspartate => quinolinate => NAD (module M00115, complete in this genome):
1. L-Aspartate <=> Iminoaspartate. L-Aspartate + Oxygen <=> Iminoaspartate + Hydrogen peroxide (R00481, EC 1.4.3.16). Catalysed by L-aspartate oxidase: Taci_1756.
2. Iminoaspartate <=> Quinolinate. Quinolinate + 2 H2O + Orthophosphate <=> Iminoaspartate + Glycerone phosphate (R04292, EC 2.5.1.72). Catalysed by quinolinate synthase: Taci_1757.
3. Quinolinate <=> Nicotinate D-ribonucleotide. Nicotinate D-ribonucleotide + Diphosphate + CO2 <=> Quinolinate + 5-Phospho-alpha-D-ribose 1-diphosphate (R03348, EC 2.4.2.19). Catalysed by nicotinate-nucleotide pyrophosphorylase (carboxylating): Taci_1755.
4. Nicotinate D-ribonucleotide <=> Deamino-NAD+. ATP + Nicotinate D-ribonucleotide <=> Diphosphate + Deamino-NAD+ (R03005, EC 2.7.7.18). Catalysed by nicotinate-nucleotide adenylyltransferase: Taci_0894.
5. Deamino-NAD+ <=> NAD+. ATP + Deamino-NAD+ + Ammonia <=> AMP + Diphosphate + NAD+ (R00189, EC 6.3.1.5). Catalysed by NAD+ synthase: Taci_0926.

Pantothenate biosynthesis, valine/L-aspartate => pantothenate (module M00119, complete in this genome):
1. L-Valine <=> 3-Methyl-2-oxobutanoic acid. Reaction R01214 (Taci_0257, Taci_1615), as in step 5 of module M00019.
2. 3-Methyl-2-oxobutanoic acid <=> 2-Dehydropantoate. 5,10-Methylenetetrahydrofolate + 3-Methyl-2-oxobutanoic acid + H2O <=> Tetrahydrofolate + 2-Dehydropantoate (R01226, EC 2.1.2.11). Catalysed by 3-methyl-2-oxobutanoate hydroxymethyltransferase: Taci_0463.
3. 2-Dehydropantoate <=> (R)-Pantoate. (R)-Pantoate + NADP+ <=> 2-Dehydropantoate + NADPH + H+ (R02472, EC 1.1.1.169). Catalysed by 2-dehydropantoate 2-reductase: Taci_0462.
4. New starting compound: L-Aspartate <=> beta-Alanine. L-Aspartate <=> beta-Alanine + CO2 (R00489, EC 4.1.1.11). Catalysed by aspartate 1-decarboxylase: Taci_0465.
5. (R)-Pantoate + beta-Alanine <=> Pantothenate. ATP + (R)-Pantoate + beta-Alanine <=> AMP + Diphosphate + Pantothenate (R02473, EC 6.3.2.1). Catalysed by pantoate--beta-alanine ligase: Taci_0464.

Coenzyme A biosynthesis, pantothenate => CoA (module M00120, complete in this genome):
1. Pantothenate <=> D-4'-Phosphopantothenate. ATP + Pantothenate <=> ADP + D-4'-Phosphopantothenate (R03018, EC 2.7.1.33). Catalysed by type III pantothenate kinase: Taci_1120.
2. D-4'-Phosphopantothenate <=> (R)-4'-Phosphopantothenoyl-L-cysteine. CTP + D-4'-Phosphopantothenate + L-Cysteine <=> CMP + Diphosphate + (R)-4'-Phosphopantothenoyl-L-cysteine (R04231, EC 6.3.2.5). Catalysed by phosphopantothenoylcysteine decarboxylase / phosphopantothenate---cysteine ligase: Taci_0787.
3. (R)-4'-Phosphopantothenoyl-L-cysteine <=> Pantetheine 4'-phosphate. (R)-4'-Phosphopantothenoyl-L-cysteine <=> Pantetheine 4'-phosphate + CO2 (R03269, EC 4.1.1.36). Catalysed by phosphopantothenoylcysteine decarboxylase / phosphopantothenate---cysteine ligase: Taci_0787.
4. Pantetheine 4'-phosphate <=> Dephospho-CoA. ATP + Pantetheine 4'-phosphate <=> Diphosphate + Dephospho-CoA (R03035, EC 2.7.7.3). Catalysed by pantetheine-phosphate adenylyltransferase: Taci_1107.
5. Dephospho-CoA <=> CoA. ATP + Dephospho-CoA <=> ADP + CoA (R00130, EC 2.7.1.24). Catalysed by dephospho-CoA kinase: Taci_0749.

CMP-KDO biosynthesis, ribulose-5P => CMP-KDO (module M00063, complete in this genome):
1. D-Ribulose 5-phosphate <=> D-Arabinose 5-phosphate. D-Arabinose 5-phosphate <=> D-Ribulose 5-phosphate (R01530, EC 5.3.1.13). Catalysed by arabinose-5-phosphate isomerase: Taci_1281.
2. D-Arabinose 5-phosphate <=> 3-Deoxy-D-manno-octulosonate 8-phosphate. 3-Deoxy-D-manno-octulosonate 8-phosphate + Orthophosphate <=> Phosphoenolpyruvate + D-Arabinose 5-phosphate + H2O (R03254, EC 2.5.1.55). Catalysed by 2-dehydro-3-deoxyphosphooctonate aldolase (KDO 8-P synthase): Taci_1282.
3. 3-Deoxy-D-manno-octulosonate 8-phosphate <=> 3-Deoxy-D-manno-octulosonate. 3-Deoxy-D-manno-octulosonate 8-phosphate + H2O <=> 3-Deoxy-D-manno-octulosonate + Orthophosphate (R03350, EC 3.1.3.45). Catalysed by 3-deoxy-D-manno-octulosonate 8-phosphate phosphatase (KDO 8-P phosphatase): Taci_1289.
4. 3-Deoxy-D-manno-octulosonate <=> CMP-3-deoxy-D-manno-octulosonate. CTP + 3-Deoxy-D-manno-octulosonate <=> Diphosphate + CMP-3-deoxy-D-manno-octulosonate (R03351, EC 2.7.7.38). Catalysed by 3-deoxy-manno-octulosonate cytidylyltransferase (CMP-KDO synthetase): Taci_1283.

C1-unit interconversion, prokaryotes (module M00140, complete in this genome):
1. Tetrahydrofolate <=> 5,10-Methylenetetrahydrofolate. 5,10-Methylenetetrahydrofolate + Glycine + H2O <=> Tetrahydrofolate + L-Serine (R00945, EC 2.1.2.1). Catalysed by glycine hydroxymethyltransferase: Taci_1389.
2. 5,10-Methylenetetrahydrofolate <=> 5,10-Methenyltetrahydrofolate. 5,10-Methylenetetrahydrofolate + NADP+ <=> 5,10-Methenyltetrahydrofolate + NADPH (R01220, EC 1.5.1.5). Catalysed by methylenetetrahydrofolate dehydrogenase (NADP+) / methenyltetrahydrofolate cyclohydrolase: Taci_1086.
3. 5,10-Methenyltetrahydrofolate <=> 10-Formyltetrahydrofolate. 5,10-Methenyltetrahydrofolate + H2O <=> 10-Formyltetrahydrofolate + H+ (R01655, EC 3.5.4.9). Catalysed by methylenetetrahydrofolate dehydrogenase (NADP+) / methenyltetrahydrofolate cyclohydrolase: Taci_1086; methenyltetrahydrofolate cyclohydrolase: Taci_0913.
4. 10-Formyltetrahydrofolate <=> Tetrahydrofolate. Tetrahydrofolate + Formate + ATP <=> ADP + Orthophosphate + 10-Formyltetrahydrofolate (R00943, EC 6.3.4.3). Catalysed by formate--tetrahydrofolate ligase: Taci_0816.

Leucine biosynthesis, 2-oxoisovalerate => 2-oxoisocaproate (module M00432, complete in this genome):
1. 3-Methyl-2-oxobutanoic acid + Acetyl-CoA <=> alpha-Isopropylmalate. alpha-Isopropylmalate + CoA <=> Acetyl-CoA + 3-Methyl-2-oxobutanoic acid + H2O (R01213, EC 2.3.3.13). Catalysed by 2-isopropylmalate synthase: Taci_1609.
2. alpha-Isopropylmalate => (2R,3S)-3-Isopropylmalate. alpha-Isopropylmalate <=> 2-Isopropylmaleate + H2O (R03968, EC 4.2.1.33). Catalysed by 3-isopropylmalate/(R)-2-methylmalate dehydratase large subunit: Taci_1364, Taci_1366, Taci_1610; 3-isopropylmalate/(R)-2-methylmalate dehydratase small subunit: Taci_1365, Taci_1367, Taci_1611. Then: (2R,3S)-3-Isopropylmalate <=> 2-Isopropylmaleate + H2O (R04001, EC 4.2.1.33). Catalysed by 3-isopropylmalate/(R)-2-methylmalate dehydratase large subunit: Taci_1364, Taci_1366, Taci_1610; 3-isopropylmalate/(R)-2-methylmalate dehydratase small subunit: Taci_1365, Taci_1367, Taci_1611.
3. (2R,3S)-3-Isopropylmalate <=> 4-Methyl-2-oxopentanoate. (2R,3S)-3-Isopropylmalate + NAD+ <=> (2S)-2-Isopropyl-3-oxosuccinate + NADH + H+ (R04426, EC 1.1.1.85). Catalysed by 3-isopropylmalate dehydrogenase: Taci_1368, Taci_1612. Then: 4-Methyl-2-oxopentanoate + CO2 <=> (2S)-2-Isopropyl-3-oxosuccinate (R01652). Non-enzymatic.

dTDP-L-Rha biosynthesis, Glc-1P => dTDP-L-Rha (module M00793, complete in this genome):
1. D-Glucose 1-phosphate <=> dTDP-glucose. dTTP + D-Glucose 1-phosphate <=> Diphosphate + dTDP-glucose (R02328, EC 2.7.7.24). Catalysed by glucose-1-phosphate thymidylyltransferase: Taci_1619.
2. dTDP-glucose <=> dTDP-4-oxo-6-deoxy-D-glucose. dTDP-glucose <=> dTDP-4-oxo-6-deoxy-D-glucose + H2O (R06513, EC 4.2.1.46). Catalysed by dTDP-glucose 4,6-dehydratase: Taci_1618.
3. dTDP-4-oxo-6-deoxy-D-glucose <=> dTDP-4-dehydro-beta-L-rhamnose (R06514, EC 5.1.3.13). Catalysed by dTDP-4-dehydrorhamnose 3,5-epimerase: Taci_1620.
4. dTDP-4-dehydro-beta-L-rhamnose <=> dTDP-L-rhamnose. dTDP-L-rhamnose + NADP+ <=> dTDP-4-dehydro-beta-L-rhamnose + NADPH + H+ (R02777, EC 1.1.1.133). Catalysed by dTDP-4-dehydrorhamnose reductase: Taci_1621.

Glycogen biosynthesis, glucose-1P => glycogen/starch (module M00854, complete in this genome):
1. D-Glucose 1-phosphate <=> UDP-glucose. UTP + D-Glucose 1-phosphate <=> Diphosphate + UDP-glucose (R00289, EC 2.7.7.9). Catalysed by UTP--glucose-1-phosphate uridylyltransferase: Taci_0840.
2. UDP-glucose <=> Amylose. Reaction R00292. No gene is listed for this step.
3. From the substrate of step 1: D-Glucose 1-phosphate <=> ADP-glucose. ATP + D-Glucose 1-phosphate <=> Diphosphate + ADP-glucose (R00948, EC 2.7.7.27). Catalysed by glucose-1-phosphate adenylyltransferase: Taci_0541.
4. ADP-glucose <=> Amylose. ADP-glucose + Amylose <=> ADP + Amylose (R02421, EC 2.4.1.21). Catalysed by starch synthase: Taci_0542.
5. Amylose <=> Starch (R02110, EC 2.4.1.18). Catalysed by 1,4-alpha-glucan branching enzyme: Taci_0363.

Thiamine salvage pathway, HMP/HET => TMP (module M00899, complete in this genome):
1. 5-(2-Hydroxyethyl)-4-methylthiazole <=> 4-Methyl-5-(2-phosphooxyethyl)thiazole. ATP + 5-(2-Hydroxyethyl)-4-methylthiazole <=> ADP + 4-Methyl-5-(2-phosphooxyethyl)thiazole (R04448, EC 2.7.1.50). Catalysed by hydroxyethylthiazole kinase: Taci_1710.
2. New starting compound: 4-Amino-5-hydroxymethyl-2-methylpyrimidine <=> 4-Amino-2-methyl-5-(phosphooxymethyl)pyrimidine. ATP + 4-Amino-5-hydroxymethyl-2-methylpyrimidine <=> ADP + 4-Amino-2-methyl-5-(phosphooxymethyl)pyrimidine (R03471, EC 2.7.1.49). Catalysed by hydroxymethylpyrimidine/phosphomethylpyrimidine kinase: Taci_1709.
3. 4-Amino-2-methyl-5-(phosphooxymethyl)pyrimidine <=> 4-Amino-5-hydroxymethyl-2-methylpyrimidine diphosphate. ATP + 4-Amino-2-methyl-5-(phosphooxymethyl)pyrimidine <=> ADP + 4-Amino-5-hydroxymethyl-2-methylpyrimidine diphosphate (R04509, EC 2.7.4.7). Catalysed by hydroxymethylpyrimidine/phosphomethylpyrimidine kinase: Taci_1709.
4. 4-Amino-5-hydroxymethyl-2-methylpyrimidine diphosphate + 4-Methyl-5-(2-phosphooxyethyl)thiazole <=> Thiamin monophosphate. 4-Amino-5-hydroxymethyl-2-methylpyrimidine diphosphate + 4-Methyl-5-(2-phosphooxyethyl)thiazole <=> Diphosphate + Thiamin monophosphate (R03223, EC 2.5.1.3). Catalysed by thiamine-phosphate pyrophosphorylase: Taci_1711.

Phosphatidylethanolamine (PE) biosynthesis, PA => PS => PE (module M00093, complete in this genome):
1. Phosphatidate <=> CDP-diacylglycerol. CTP + Phosphatidate <=> Diphosphate + CDP-diacylglycerol (R01799, EC 2.7.7.41). Catalysed by phosphatidate cytidylyltransferase: Taci_0934.
2. CDP-diacylglycerol <=> Phosphatidylserine. CDP-diacylglycerol + L-Serine <=> CMP + Phosphatidylserine (R01800, EC 2.7.8.8). Catalysed by CDP-diacylglycerol---serine O-phosphatidyltransferase: Taci_0274.
3. Phosphatidylserine <=> Phosphatidylethanolamine. Phosphatidylserine <=> Phosphatidylethanolamine + CO2 (R02055, EC 4.1.1.65). Catalysed by phosphatidylserine decarboxylase: Taci_0273.

Arginine biosynthesis, ornithine => arginine (module M00844, complete in this genome):
1. Carbamoyl phosphate + L-Ornithine <=> L-Citrulline. Carbamoyl phosphate + L-Ornithine <=> Orthophosphate + L-Citrulline (R01398, EC 2.1.3.3). Catalysed by ornithine carbamoyltransferase: Taci_0425, Taci_0930.
2. L-Citrulline + L-Aspartate <=> N-(L-Arginino)succinate. ATP + L-Citrulline + L-Aspartate <=> AMP + Diphosphate + N-(L-Arginino)succinate (R01954, EC 6.3.4.5). Catalysed by argininosuccinate synthase: Taci_0753.
3. N-(L-Arginino)succinate <=> L-Arginine + Fumarate. N-(L-Arginino)succinate <=> Fumarate + L-Arginine (R01086, EC 4.3.2.1). Catalysed by argininosuccinate lyase: Taci_1299.

GDP-Man biosynthesis, Fru-6P => GDP-Man (module M01000, complete in this genome):
1. D-Fructose 6-phosphate <=> D-Mannose 6-phosphate. D-Mannose 6-phosphate <=> D-Fructose 6-phosphate (R00772, EC 5.3.1.8). Catalysed by mannose-6-phosphate isomerase: Taci_1681; mannose-1-phosphate guanylyltransferase / mannose-6-phosphate isomerase: Taci_0016.
2. D-Mannose 6-phosphate <=> D-Mannose 1-phosphate (R01818, EC 5.4.2.8). Catalysed by phosphomannomutase / phosphoglucomutase: Taci_0468.
3. D-Mannose 1-phosphate <=> GDP-mannose. GTP + D-Mannose 1-phosphate <=> Diphosphate + GDP-mannose (R00885, EC 2.7.7.13). Catalysed by mannose-1-phosphate guanylyltransferase / mannose-6-phosphate isomerase: Taci_0016.

Cysteine biosynthesis, serine => cysteine (module M00021, complete in this genome):
1. L-Serine <=> O-Acetyl-L-serine. L-Serine + Acetyl-CoA <=> O-Acetyl-L-serine + CoA (R00586, EC 2.3.1.30). Catalysed by serine O-acetyltransferase: Taci_1733.
2. O-Acetyl-L-serine + Hydrogen sulfide <=> L-Cysteine. O-Acetyl-L-serine + Hydrogen sulfide <=> L-Cysteine + Acetate (R00897, EC 2.5.1.47). Catalysed by cysteine synthase: Taci_1734.

GDP-L-Fuc biosynthesis, GDP-Man => GDP-L-Fuc (module M01016, complete in this genome):
1. GDP-mannose <=> GDP-4-dehydro-6-deoxy-D-mannose. GDP-mannose <=> GDP-4-dehydro-6-deoxy-D-mannose + H2O (R00888, EC 4.2.1.47). Catalysed by GDPmannose 4,6-dehydratase: Taci_0017.
2. GDP-4-dehydro-6-deoxy-D-mannose <=> GDP-L-fucose. GDP-L-fucose + NADP+ <=> GDP-4-dehydro-6-deoxy-D-mannose + NADPH + H+ (R05692, EC 1.1.1.271). Catalysed by GDP-L-fucose synthase: Taci_0018.

Cobalamin biosynthesis, anaerobic, uroporphyrinogen III => sirohydrochlorin => cobyrinate a,c-diamide (module M00924, partly present):
1. Uroporphyrinogen III <=> Precorrin 2. 2 S-Adenosyl-L-methionine + Uroporphyrinogen III <=> 2 S-Adenosyl-L-homocysteine + Precorrin 2 (R03194, EC 2.1.1.107). Catalysed by uroporphyrinogen III methyltransferase / synthase: Taci_0043.
2. Precorrin 2 <=> Sirohydrochlorin. Precorrin 2 + NAD+ <=> Sirohydrochlorin + NADH + H+ (R03947, EC 1.3.1.76). Catalysed by precorrin-2 dehydrogenase: Taci_0045.
3. Sirohydrochlorin <=> Cobalt-sirohydrochlorin. Sirohydrochlorin + Cobalt ion <=> Cobalt-sirohydrochlorin + 2 H+ (R05807, EC 4.99.1.3). Catalysed by sirohydrochlorin cobaltochelatase: Taci_0054.
